One subsystem of Genome-scale metabolic model for hepatocytes, iHepatocytes2322 (RyanYip-Kat/scCompass), a genome-scale metabolic model of an organism or community that the file does not name: 10 reactions.

- acetoacetyl-CoA + acetyl-CoA + H2O => CoA + HMG-CoA in the cytosol. HMR_1437 (EC 2.3.3.10), no gene assigned.
- (R)-5-diphosphomevalonate + ATP => ADP + CO2 + isopentenyl-pPP + Pi in the cytosol. HMR_1451 (EC 4.1.1.33), no gene assigned.
- dimethylallyl-PP + isopentenyl-pPP => geranyl-PP + PPi in the cytosol. HMR_1457 (EC 2.5.1.1, 2.5.1.10, 2.5.1.29), no gene assigned.
- geranyl-PP + isopentenyl-pPP => farnesyl-PP + PPi in the cytosol. HMR_1460 (EC 2.5.1.1, 2.5.1.10, 2.5.1.29), no gene assigned.
- H+ + NADH + O2 + provitamin D3 => 27alpha-hydroxy-7-dehydrocholesterol + H2O + NAD+ in the cytosol. HMR_1531 (EC 1.14.13.15), no gene assigned.
- H+ + NADPH + zymosterol => cholestenol + NADP+ in the cytosol. HMR_1570 (EC 1.3.1.72), no gene assigned.
- HMG-CoA => acetoacetate + acetyl-CoA in the mitochondrion. HMR_1577 (EC 4.1.3.4), no gene assigned.
- acetoacetate + ATP + CoA => acetoacetyl-CoA + AMP + PPi in the mitochondrion. HMR_1576 (EC 6.2.1.16), no gene assigned.
- acetoacetyl-CoA + CoA <=> 2 acetyl-CoA in the compartment p. HMR_3105 (EC 2.3.1.9), no gene assigned.
- 2 H+ + HMG-CoA + 2 NADPH => (R)-mevalonate + CoA + 2 NADP+ in the compartment p. HMR_4630 (EC 1.1.1.34), no gene assigned.

Subsystem: Cholesterol metabolism